Thiamine metabolism in an organism or community that the file does not name
Subsystem of Tepidimicrobiaceae_MAG_03__testmultiplegenomes_RAST_fbamodel_SEED_model (TheMEMOLab/SalmonMicrobialGenomeAtlas_SMGA), a genome-scale metabolic model of an organism or community that the file does not name. It holds 7 reactions and 6 genes.
The model file names no subsystems; reactions are grouped by the subsystem or pathway that their identifiers have in BiGG, VMH, KEGG or MetaCyc, so a group may be only a fragment of its pathway.

1. ATP:4-amino-5-hydroxymethyl-2-methylpyrimidine 5-phosphotransferase, EC 2.7.1.49
   ATP + Toxopyrimidine -> ADP + H+ + 4-Amino-5-phosphomethyl-2-methylpyrimidine  (cytosol_0)
   Genes: Tepidimicrobiaceae_MAG_03__testmultiplegenomes.RAST.CDS.565 or Tepidimicrobiaceae_MAG_03__testmultiplegenomes.RAST.CDS.1912

2. ATP:4-amino-2-methyl-5-phosphomethylpyrimidine phosphotransferase, EC 2.7.4.7
   ATP + H+ + 4-Amino-5-phosphomethyl-2-methylpyrimidine -> ADP + 4-Amino-2-methyl-5-diphosphomethylpyrimidine  (cytosol_0)
   Genes: Tepidimicrobiaceae_MAG_03__testmultiplegenomes.RAST.CDS.565 or Tepidimicrobiaceae_MAG_03__testmultiplegenomes.RAST.CDS.1912

3. 2 methyl 4 amino 5 hydroxymethylpyrimidine diphosphate 4 methyl 5 2 phosphoethyl thiazole 2 methyl 4 aminopyridine 5 methenyltransferase, EC 2.5.1.3
   4-Methyl-5--2-phosphoethyl-thiazole + 4-Amino-2-methyl-5-diphosphomethylpyrimidine -> PPi + Thiamine phosphate  (cytosol_0)
   Genes: Tepidimicrobiaceae_MAG_03__testmultiplegenomes.RAST.CDS.564

4. thiamine phosphate diphosphorylase, EC 2.5.1.3
   2 H+ + 4-Amino-2-methyl-5-diphosphomethylpyrimidine + 2-(2-Carboxy-4-methylthiazol-5-yl)ethyl phosphate -> CO2 + PPi + Thiamine phosphate  (cytosol_0)
   Genes: Tepidimicrobiaceae_MAG_03__testmultiplegenomes.RAST.CDS.564

5. ATP thiamine diphosphotransferase, EC 2.7.6.2
   ATP + Thiamin -> AMP + TPP + H+  (cytosol_0)
   Genes: Tepidimicrobiaceae_MAG_03__testmultiplegenomes.RAST.CDS.806

6. ATP:4-methyl-5-(2-hydroxyethyl)-thiazole 2-phosphotransferase, EC 2.7.1.50
   ATP + 4-Methyl-5--2-hydroxyethyl-thiazole -> ADP + H+ + 4-Methyl-5--2-phosphoethyl-thiazole  (cytosol_0)
   Genes: Tepidimicrobiaceae_MAG_03__testmultiplegenomes.RAST.CDS.563 or Tepidimicrobiaceae_MAG_03__testmultiplegenomes.RAST.CDS.1953

7. 1-Deoxy-D-xylulose-5-phosphate pyruvate-lyase (carboxylating), EC 2.2.1.7
   Pyruvate + H+ + Glyceraldehyde3-phosphate -> 1-deoxy-D-xylulose5-phosphate + CO2  (cytosol_0)
   Genes: unknown gene